One subsystem of AGORA2 Enterococcus faecium UAA1280, a genome-scale metabolic model of Enterococcus faecium UAA1280, version 2.01: 5 reactions and 5 genes.

1. Hydroxymethylglutaryl CoA synthase, EC 2.3.3.10
   CoA + H+ + Hydroxymethylglutaryl-CoA <=> Acetoacetyl-CoA + Acetyl-CoA + H2O  (cytosol)
   Genes: UA3_RS09045

2. Mevalonate Kinase (ATP) Cytosol
   ATP + (R)-mevalonate => (R)-5-phosphonatomevalonate(3-) + ADP + H+  (cytosol)
   Genes: UA3_RS01290

3. Phosphomevalonate Kinase, Cytosol
   (R)-5-phosphonatomevalonate(3-) + ATP => (R)-5-Diphosphomevalonate + ADP  (cytosol)
   Genes: UA3_RS01280

4. Diphosphomevalonate Decarboxylase, Cytosol
   (R)-5-Diphosphomevalonate + ATP => ADP + CO2 + Isopentenyl diphosphate + phosphate  (cytosol)
   Genes: UA3_RS01285

5. Isopentenyl-Diphosphate D-Isomerase, EC 5.3.3.2
   Isopentenyl diphosphate <=> Dimethylallyl diphosphate  (cytosol)
   Genes: UA3_RS01275

Genes: UA3_RS01285, UA3_RS09045, UA3_RS01275, UA3_RS01290, UA3_RS01280

Subsystem: Squalene and cholesterol synthesis